One subsystem of Cucumber (AsaLap/PlantGEMs), a genome-scale metabolic model of an organism or community that the file does not name: 21 reactions and 36 genes.

1. alanine--glyoxylate aminotransferase, putative / beta-alanine-pyruvate aminotransferase, putative / AGT, putative, EC 2.6.1.44
   Glyoxylate + L-Alanine_c <-> Glycine_c + Pyruvate_c  (cytosol)
   Genes: CsGy4G004740.1 or CsGy3G028620.1 or CsGy4G015670.1

2. glycine hydroxymethyltransferase, putative / serine hydroxymethyltransferase, putative / serine/threonine aldolase, putative, EC 2.1.2.1
   5,10-Methylenetetrahydrofolate + Glycine_c + H2O_c -> Tetrahydrofolate + L-Serine_c  (cytosol)
   Genes: CsGy4G017350.1 or CsGy3G018960.1 or CsGy2G009510.1 or CsGy4G007100.1 or CsGy6G029090.1 or CsGy4G017350.1 or CsGy3G018960.1 or CsGy2G009510.1 or CsGy4G007100.1 or CsGy6G029090.1 or CsGy2G009510.1 or CsGy2G021540.1 or CsGy2G009510.1 or CsGy4G017350.1 or CsGy3G018960.1 or CsGy4G007100.1 or CsGy6G029090.1 or CsGy2G021540.1 or CsGy4G007100.1 or CsGy6G029090.1 or CsGy2G009510.1 or CsGy2G021540.1 or CsGy4G017350.1 or CsGy6G029090.1 or CsGy2G021540.1 or CsGy4G007100.1 or CsGy2G009510.1 or CsGy4G017350.1 Closed in the default model.

3. seryl-tRNA synthetase, putative / serine--tRNA ligase, putative, EC 6.1.1.11
   tRNA(Ser)_c + ATP_c + L-Serine_c -> L-Seryl-tRNA(Ser)_c + AMP_c + Pyrophosphate_c  (cytosol)
   Genes: CsGy5G010470.1

4. aminomethyltransferase, putative, EC 2.1.2.10
   S-Aminomethyldihydrolipoylprotein + Tetrahydrofolate <-> 5,10-Methylenetetrahydrofolate + NH3_c + Dihydrolipoylprotein  (cytosol)
   Genes: CsGy1G010470.1

5. dihydrolipoamide dehydrogenase 1, mitochondrial / lipoamide dehydrogenase 1 (MTLPD1), EC 1.8.1.4
   Dihydrolipoylprotein + NAD+ -> Lipoylprotein + NADH + H+_c  (cytosol)
   Genes: CsGy3G015310.1 or CsGy6G000080.1 or CsGy6G016520.1 or CsGy6G016520.1

6. D-3-phosphoglycerate dehydrogenase, putative / 3-PGDH, putative, EC 1.1.1.95
   3-Phospho-D-glycerate_c + NAD+ <-> 3-Phosphonooxypyruvate + NADH + H+_c  (cytosol)
   Genes: CsGy3G018070.1 or CsGy3G026730.1 or CsGy3G018070.1 or CsGy3G026730.1 or CsGy3G018070.1 or CsGy3G026730.1

7. phosphoserine aminotransferase, putative, EC 2.6.1.52
   O-Phospho-L-serine + 2-Oxoglutarate_c <-> 3-Phosphonooxypyruvate + L-Glutamate_c  (cytosol)
   Genes: CsGy3G000310.1 or CsGy3G000310.1

8. bifunctional aspartate kinase/homoserine dehydrogenase / AK-HSDH, EC 1.1.1.3
   L-Homoserine + NAD+ <-> L-Aspartate 4-semialdehyde + NADH + H+_c  (cytosol)
   Genes: CsGy5G030190.1 or CsGy5G030190.1

9. semialdehyde dehydrogenase family protein, EC 1.2.1.11
   L-Aspartate 4-semialdehyde + Orthophosphate_c + NADP+ <-> 4-Phospho-L-aspartate + NADPH + H+_c  (cytosol)
   Genes: CsGy5G010870.1

10. bifunctional aspartate kinase/homoserine dehydrogenase / AK-HSDH, EC 1.1.1.3
   ATP_c + L-Aspartate_c <-> 4-Phospho-L-aspartate + ADP_c  (cytosol)
   Genes: CsGy5G030190.1 or CsGy5G030190.1

11. tRNA synthetase class II (G, H, P and S) family protein, EC 6.1.1.14
   tRNA(Gly)_c + ATP_c + Glycine_c -> Glycyl-tRNA(Gly)_c + AMP_c + Pyrophosphate_c  (cytosol)
   Genes: CsGy2G007040.1

12. serine-glyoxylate aminotransferase-related, EC 2.6.1.45
   L-Serine_x + Glyoxylate -> Hydroxypyruvate + Glycine_x  (compartment x)
   Genes: CsGy6G023300.1

13. glycine hydroxymethyltransferase, putative / serine hydroxymethyltransferase, putative / serine/threonine aldolase, putative, EC 2.1.2.1
   5,10-Methylenetetrahydrofolate + Glycine_m + H2O_m <-> Tetrahydrofolate + L-Serine_m  (mitochondrion)
   Genes: CsGy4G017350.1 or CsGy3G018960.1 or CsGy2G009510.1 or CsGy4G007100.1 or CsGy6G029090.1 or CsGy4G017350.1 or CsGy3G018960.1 or CsGy2G009510.1 or CsGy4G007100.1 or CsGy6G029090.1 or CsGy2G009510.1 or CsGy2G021540.1 or CsGy2G009510.1 or CsGy4G017350.1 or CsGy3G018960.1 or CsGy4G007100.1 or CsGy6G029090.1 or CsGy2G021540.1 or CsGy4G007100.1 or CsGy6G029090.1 or CsGy2G009510.1 or CsGy2G021540.1 or CsGy4G017350.1 or CsGy6G029090.1 or CsGy2G021540.1 or CsGy4G007100.1 or CsGy2G009510.1 or CsGy4G017350.1

14. homoserine kinase (HSK), EC 2.7.1.39
   L-Homoserine + ATP_c -> ADP_c + O-Phospho-L-homoserine  (cytosol)
   Genes: CsGy7G001830.1

15. threonine synthase, putative, EC 4.2.3.1
   O-Phospho-L-homoserine + H2O_c -> L-Threonine + Orthophosphate_c  (cytosol)
   Genes: CsGy1G027600.1 or CsGy2G000270.1 or CsGy1G027600.1 or CsGy2G000270.1

16. threonine ammonia-lyase / threonine dehydratase / threonine deaminase (OMR1), EC 4.3.1.19
   L-Threonine -> 2-Oxobutanoate + NH3_c  (cytosol)
   Genes: CsGy6G024470.1 or CsGy6G024420.1 or CsGy6G024430.1 or CsGy6G024460.1

17. phosphatidylserine decarboxylase, EC 4.1.1.65
   Phosphatidylserine -> Phosphatidylethanolamine + CO2_c  (cytosol)
   Genes: CsGy5G004270.1

18. copper amine oxidase, putative, EC 1.4.3.21, 1.4.3.4
   Aminoacetone + H2O_c + Oxygen_c -> Methylglyoxal + NH3_c + H2O2  (cytosol)
   Genes: CsGy1G001120.1 or CsGy5G003690.1 or CsGy5G003680.1 or CsGy6G022240.1 or CsGy7G009970.1

19. betaine-aldehyde dehydrogenase, putative, EC 1.2.1.8
   Betaine aldehyde + NAD+ + H2O_c -> Betaine + NADH + H+_c  (cytosol)
   Genes: CsGy1G001790.1 or CsGy1G001790.1

20. betaine-aldehyde dehydrogenase, putative, EC 1.2.1.8
   Betaine aldehyde + NADP+ + H2O_c -> Betaine + NADPH  (cytosol)
   Genes: CsGy1G001790.1 or CsGy1G001790.1

21. glycine dehydrogenase [decarboxylating], putative / glycine decarboxylase, putative / glycine cleavage system P-protein, putative, EC 1.4.4.2
   Lipoylprotein + Glycine_m -> S-Aminomethyldihydrolipoylprotein + CO2_m  (mitochondrion)
   Genes: CsGy2G017920.1 or CsGy2G017920.1

Genes: CsGy4G004740.1, CsGy3G028620.1, CsGy4G015670.1, CsGy5G030190.1, CsGy6G023300.1, CsGy4G017350.1, CsGy3G018960.1, CsGy2G009510.1, CsGy4G007100.1, CsGy6G029090.1, CsGy2G021540.1, CsGy6G024470.1, CsGy6G024420.1, CsGy6G024430.1, CsGy6G024460.1, CsGy1G027600.1, CsGy2G000270.1, CsGy3G018070.1, CsGy3G026730.1, CsGy7G001830.1, CsGy5G004270.1, CsGy5G010870.1, CsGy1G001120.1, CsGy5G003690.1, CsGy5G003680.1, CsGy6G022240.1, CsGy7G009970.1, CsGy1G001790.1, CsGy2G017920.1, CsGy2G007040.1, CsGy5G010470.1, CsGy3G015310.1, CsGy6G000080.1, CsGy6G016520.1, CsGy1G010470.1, CsGy3G000310.1

Subsystem: Glycine, serine and threonine metabolism